Nucleotide sugar metabolism in Escherichia coli KTE136
Subsystem of AGORA2 Escherichia coli KTE136, a genome-scale metabolic model of Escherichia coli KTE136, version 2.01. It holds 6 reactions and 19 genes.

1. GTP:alpha-D-glucose-1-phosphate guanylyltransferase
   D-Glucose 1-phosphate + GTP + H+ -> GDP-glucose + Diphosphate  (cytosol)
   Genes: WP_000011590.1 or WP_001596179.1 or A1YO_RS05630 or A1YO_RS15045

2. CDP-3,6-dideoxy-D-glucose 2-epimerase
   CDP-3,6-dideoxy-D-glucose <-> CDP-3,6-dideoxy-D-mannose  (cytosol)
   Genes: A1YO_RS10010 or A1YO_RS01375 or WP_000866670.1 or WP_001598534.1

3. ADP:glucose-1-phosphate adenylyltransferase
   ADP + D-Glucose 1-phosphate + H+ <-> ADP alpha-D-glucoside(2-) + phosphate  (cytosol)
   Genes: WP_001090346.1

4. Glucose-1-Phosphate Thymidylyltransferase, EC 2.7.7.24
   dTTP + D-Glucose 1-phosphate + H+ -> dTDP-glucose(2-) + Diphosphate  (cytosol)
   Genes: A1YO_RS09990 or A1YO_RS0121930 or A1YO_RS01360 or WP_001471777.1
   MetaNetX MNXR69063

5. DTDPglucose 4, 6-Dehydratase, EC 4.2.1.46
   dTDP-glucose(2-) -> dTDP-4-dehydro-6-deoxy-alpha-D-glucose(2-) + H2O  (cytosol)
   Genes: WP_001226604.1 or A1YO_RS09980 or WP_001374049.1 or A1YO_RS01365
   MetaNetX MNXR5009

6. ATP:D-ribose-5-phosphate 1-phosphotransferase
   ATP + alpha-D-Ribose 5-phosphate <-> ADP + H+ + D-Ribose 1,5-bisphosphate  (cytosol)
   Genes: A1YO_RS13610 or WP_000068079.1